# Cardiolipin Biosynthesis CL(12:0/i-15:0/i-21:0/i-21:0) (SMP0194144)

Organism: Homo sapiens
Category: Metabolite Pathway / Metabolic

## Summary
Cardiolipin (CL) is an important component of the inner mitochondrial membrane where it constitutes about 20% of the total lipid composition. It is essential for the optimal function of numerous enzymes that are involved in mitochondrial energy metabolism (Wikipedia). Cardiolipin biosynthesis occurs mainly in the mitochondria, but there also exists an alternative synthesis route for CDP-diacylglycerol that takes place in the endoplasmic reticulum. This second route may supplement this pathway. All membrane-localized enzymes are coloured dark green in the image. First, dihydroxyacetone phosphate (or glycerone phosphate) from glycolysis is used by the cytosolic enzyme glycerol-3-phosphate dehydrogenase [NAD(+)] to synthesize sn-glycerol 3-phosphate. Second, the mitochondrial outer membrane enzyme glycerol-3-phosphate acyltransferase esterifies an acyl-group to the sn-1 position of sn-glycerol 3-phosphate to form 1-acyl-sn-glycerol 3-phosphate (lysophosphatidic acid or LPA). Third, the enzyme 1-acyl-sn-glycerol-3-phosphate acyltransferase converts LPA into phosphatidic acid (PA or 1,2-diacyl-sn-glycerol 3-phosphate) by esterifying an acyl-group to the sn-2 position of the glycerol backbone. PA is then transferred to the inner mitochondrial membrane to continue cardiolipin synthesis. Fourth, magnesium-dependent phosphatidate cytidylyltransferase catalyzes the conversion of PA into CDP-diacylglycerol. Fifth, CDP-diacylglycerol--glycerol-3-phosphate 3-phosphatidyltransferase synthesizes phosphatidylglycerophosphate (PGP). Sixth, phosphatidylglycerophosphatase and protein-tyrosine phosphatase dephosphorylates PGP to form phosphatidylglycerol (PG). Last, cardiolipin synthase catalyzes the synthesis of cardiolipin by transferring a phosphatidyl group from a second CDP-diacylglycerol to PG. It requires a divalent metal cation cofactor.

## Reactions among these elements
1. Dihydroxyacetone phosphate + NADH => Glycerol 3-phosphate + NAD; enzyme: Glycerol-3-phosphate dehydrogenase [NAD(+)], cytoplasmic (GPD1)
2. Lauroyl-CoA + Glycerol 3-phosphate => Coenzyme A + LysoPA(12:0/0:0); enzyme: Glycerol-3-phosphate acyltransferase (GPAM), glycerol-3-phosphate acyltransferase

## Proteins
Glycerol-3-phosphate dehydrogenase [NAD(+)], cytoplasmic (GPD1, P21695); 1-Acyl-sn-glycerol-3-phosphate acyltransferase epsilon (AGPAT5, Q9NUQ2); Phosphatidate cytidylyltransferase 2 (CDS2, O95674); CDP-diacylglycerol--glycerol-3-phosphate 3-phosphatidyltransferase, mitochondrial (PGS1, Q32NB8); Phosphatidylglycerophosphatase and protein-tyrosine phosphatase 1 (PTPMT1, Q8WUK0); Cardiolipin synthase (CRLS1, Q9UJA2); Glycerol-3-phosphate acyltransferase

## Genes in the diagram
GPAM

## Metabolites
CDP-DG(i-21:0/i-21:0); Coenzyme A; Cytidine monophosphate; Cytidine triphosphate; Dihydroxyacetone phosphate; Glycerol 3-phosphate; Hydrogen Ion; Isopentadecanoyl-CoA; Lauroyl-CoA; LysoPA(12:0/0:0); NAD; NADH; PG(16:0/16:0); Phosphate; Pyrophosphate; Water

## References
PMID 16678169, PMID 21173190, PMID 22409430, PMID 18238778, PMID 24549054, PMID 7772607, PMID 14702039, PMID 17974005